Terpenoid backbone biosynthesis in Bacteroidales bacterium UBA4676
Subsystem of 1950585.0 (lanl/friendlyNets), a genome-scale metabolic model of Bacteroidales bacterium UBA4676. It holds 16 reactions and 7 genes.
The model file names no subsystems; reactions are grouped by the subsystem or pathway that their identifiers have in BiGG, VMH, KEGG or MetaCyc, so a group may be only a fragment of its pathway.

1. (R)-Mevalonate:NADP+ oxidoreductase (CoA acylating) (rxn01501_c0), EC 1.1.1.34
   2 NADPH + 2 H+ + HMG-CoA => Mevalonic acid + 2 NADP + CoA  (cytosol)
   Genes: MDA3822114.1

2. ATP:(R)-5-diphosphomevalonate carboxy-lyase (adding ATP; isopentenyl-diphosphate-forming) (rxn00829_c0), EC 4.1.1.33
   5-diphosphomevalonate + ATP => ADP + Phosphate + CO2 + Isopentenyldiphosphate  (cytosol)
   Genes: MDA3822112.1

3. trans,trans-Farnesyl-diphosphate:isopentenyl-diphosphate farnesyltranstransferase (rxn01486_c0), EC 2.5.1.29
   Isopentenyldiphosphate + Farnesyldiphosphate => Geranylgeranyl diphosphate + PPi + H+  (cytosol)
   Genes: MDA3824179.1

4. Isopentenyl-diphosphate delta3-delta2-isomerase (rxn00830_c0), EC 5.3.3.2
   Isopentenyldiphosphate => DMAPP  (cytosol)

5. Dimethylallyl-diphosphate:isopentenyl-diphosphate (rxn01213_c0), EC 2.5.1.1
   Isopentenyldiphosphate + DMAPP => Geranyldiphosphate + PPi + H+  (cytosol)

6. Geranyl-diphosphate:isopentenyl-diphosphate geranyltrans-transferase (rxn01466_c0), EC 2.5.1.10
   Isopentenyldiphosphate + Geranyldiphosphate => PPi + H+ + Farnesyldiphosphate  (cytosol)

7. (2E,6E)-farnesyl-diphosphate:isopentenyl-diphosphate farnesyltranstransferase (adding 4 isopentenyl units) (rxn16108_c0), EC 2.5.1.30
   4 Isopentenyldiphosphate + Farnesyldiphosphate => 4 PPi + 4 H+ + all-trans-Heptaprenyl diphosphate  (cytosol)

8. (2E,6E)-farnesyl-diphosphate:isopentenyl-diphosphate cistransferase (adding 8 isopentenyl units) (rxn04308_c0), EC 2.5.1.31
   7 Isopentenyldiphosphate + trans,trans,cis-Geranylgeranyl diphosphate => 7 PPi + 7 H+ + Bactoprenyl diphosphate  (cytosol)

9. 1-Deoxy-D-xylulose-5-phosphate isomeroreductase (rxn03958_c0), EC 1.1.1.267
   NADPH + H+ + 1-deoxy-D-xylulose5-phosphate => NADP + 2-C-methyl-D-erythritol4-phosphate  (cytosol)

10. CTP: 2-C-Methyl-D-erythritol 4-phosphate cytidylyltransferase (rxn03907_c0), EC 2.7.7.60
   2-C-methyl-D-erythritol4-phosphate + CTP => PPi + 4--cytidine5-diphospho-2-C-methyl-D-erythritol  (cytosol)
   Genes: MDA3821075.1

11. ATP:4-(Cytidine 5'-diphospho)-2-C-methyl-D-erythritol 2-phosphotransferase (rxn03908_c0), EC 2.7.1.148
   4--cytidine5-diphospho-2-C-methyl-D-erythritol + ATP => ADP + H+ + 2-phospho-4--cytidine5-diphospho-2-C-methyl-D-erythritol  (cytosol)
   Genes: MDA3823134.1

12. 2-Phospho-4-(cytidine 5'-diphospho)-2-C-methyl-D-erythritol CMP-lyase (cyclizing) (rxn03910_c0), EC 4.6.1.12
   2-phospho-4--cytidine5-diphospho-2-C-methyl-D-erythritol <=> 2-C-methyl-D-erythritol2-4-cyclodiphosphate + CMP  (cytosol)
   Genes: MDA3823825.1

13. (E)-4-hydroxy-3-methylbut-2-en-1-yl-diphosphate:oxidized ferredoxinoxidoreductase (hydrating) (rxn14070_c0), EC 1.17.7.1
   2 H+ + 2-C-methyl-D-erythritol2-4-cyclodiphosphate + 2 Reducedferredoxin => H2O + 1-Hydroxy-2-methyl-2-butenyl 4-diphosphate + 2 Oxidizedferredoxin  (cytosol)

14. 1-hydroxy-2-methyl-2-(E)-butenyl 4-diphosphate reductase (dmpp) (rxn08352_c0), EC 1.17.1.2
   1-Hydroxy-2-methyl-2-butenyl 4-diphosphate + NADH + H+ => DMAPP + H2O + NAD  (cytosol)
   Genes: MDA3823721.1

15. isopentenyl-diphosphate:NAD(P)+ oxidoreductase (rxn04113_c0), EC 1.17.1.2
   NADPH + H+ + 1-Hydroxy-2-methyl-2-butenyl 4-diphosphate => H2O + NADP + Isopentenyldiphosphate  (cytosol)
   Genes: MDA3823721.1

16. isopentenyl phosphate kinase (rxn20839_c0), EC 2.7.4.-, 2.7.4.26
   ATP + H+ + Isopentenyl phosphate => ADP + Isopentenyldiphosphate  (cytosol)

Genes: MDA3824179.1, MDA3822114.1, MDA3823825.1, MDA3823134.1, MDA3823721.1, MDA3822112.1, MDA3821075.1